One subsystem of temp_beforeGIMME (diCenzo-Lab/011_2023_Soybean_FBA), a genome-scale metabolic model of an organism or community that the file does not name: 5 reactions and 9 genes.
The model file names no subsystems; reactions are grouped by the subsystem or pathway that their identifiers have in BiGG, VMH, KEGG or MetaCyc, so a group may be only a fragment of its pathway.

- Bacteroid_glyc + Bacteroid_nad → Bacteroid_glyald + Bacteroid_h + Bacteroid_nadh in the cytosol. Bacteroid_ALCD19, no gene assigned.
- Bacteroid_glyald + Bacteroid_h2o + Bacteroid_nad → Bacteroid_glyc__R + 2 Bacteroid_h + Bacteroid_nadh in the cytosol. Bacteroid_GLYCDH, encoded by Bacteroid_bll4784 or (Bacteroid_bll6322 or Bacteroid_bll7607 or Bacteroid_blr2816 or Bacteroid_blr3776 or Bacteroid_blr5873).
- Bacteroid_glyc + Bacteroid_nad → Bacteroid_dha + Bacteroid_h + Bacteroid_nadh in the cytosol. Bacteroid_GLYCDx, no gene assigned.
- Bacteroid_atp + Bacteroid_dha → Bacteroid_adp + Bacteroid_dhap + Bacteroid_h in the cytosol. Bacteroid_DHAK, encoded by Bacteroid_blr3572 and Bacteroid_blr3577.
- Bacteroid_atp + Bacteroid_glyc → Bacteroid_adp + Bacteroid_glyc3p + Bacteroid_h in the cytosol. Bacteroid_GLYK, encoded by Bacteroid_blr1410.

Genes: Bacteroid_blr3572, Bacteroid_blr3577, Bacteroid_bll4784, Bacteroid_bll6322, Bacteroid_bll7607, Bacteroid_blr2816, Bacteroid_blr3776, Bacteroid_blr5873, Bacteroid_blr1410

Subsystem: bja00561